Cardiolipin Biosynthesis CL(i-12:0/13:0/21:0/24:0) (SMP0669654)

Organism: Rattus norvegicus
Category: Metabolite Pathway / Metabolic
Propagated by homology from SMP0228027

Summary
Cardiolipin (CL) is an important component of the inner mitochondrial membrane where it constitutes about 20% of the total lipid composition. It is essential for the optimal function of numerous enzymes that are involved in mitochondrial energy metabolism (Wikipedia). Cardiolipin biosynthesis occurs mainly in the mitochondria, but there also exists an alternative synthesis route for CDP-diacylglycerol that takes place in the endoplasmic reticulum. This second route may supplement this pathway. All membrane-localized enzymes are coloured dark green in the image. First, dihydroxyacetone phosphate (or glycerone phosphate) from glycolysis is used by the cytosolic enzyme glycerol-3-phosphate dehydrogenase [NAD(+)] to synthesize sn-glycerol 3-phosphate. Second, the mitochondrial outer membrane enzyme glycerol-3-phosphate acyltransferase esterifies an acyl-group to the sn-1 position of sn-glycerol 3-phosphate to form 1-acyl-sn-glycerol 3-phosphate (lysophosphatidic acid or LPA). Third, the enzyme 1-acyl-sn-glycerol-3-phosphate acyltransferase converts LPA into phosphatidic acid (PA or 1,2-diacyl-sn-glycerol 3-phosphate) by esterifying an acyl-group to the sn-2 position of the glycerol backbone. PA is then transferred to the inner mitochondrial membrane to continue cardiolipin synthesis. Fourth, magnesium-dependent phosphatidate cytidylyltransferase catalyzes the conversion of PA into CDP-diacylglycerol. Fifth, CDP-diacylglycerol--glycerol-3-phosphate 3-phosphatidyltransferase synthesizes phosphatidylglycerophosphate (PGP). Sixth, phosphatidylglycerophosphatase and protein-tyrosine phosphatase dephosphorylates PGP to form phosphatidylglycerol (PG). Last, cardiolipin synthase catalyzes the synthesis of cardiolipin by transferring a phosphatidyl group from a second CDP-diacylglycerol to PG. It requires a divalent metal cation cofactor.

References
PMID 15057822, PMID 22673903, PMID 15489334, PMID 15632090